Mismatch repair - Ehrlichia chaffeensis Saint Vincent
KEGG pathway echv03430
Organism: Ehrlichia chaffeensis Saint Vincent (Prokaryotes > Bacteria > Alphaproteobacteria > Ehrlichia)
Derived from the reference map by orthology, which does not show that the pathway is active here.
Class: Genetic Information Processing > Replication and repair

## Genes
* mutS (ECHSTV_0310): DNA mismatch repair protein MutS [K03555]
* mutL (ECHSTV_0259): DNA mismatch repair MutL family protein [K03572]
* ECHSTV_0279: uvrD/REP helicase N-terminal domain protein [K03657; EC 5.6.2.4]
* xseA (ECHSTV_1005): exodeoxyribonuclease VII, large subunit [K03601; EC 3.1.11.6]
* ECHSTV_0868: exonuclease VII small subunit [K03602; EC 3.1.11.6]
* recJ (ECHSTV_0068): single-stranded-DNA-specific exonuclease RecJ [K07462; EC 3.1.-.-]
* ssb (ECHSTV_0317): single-stranded DNA-binding family protein [K03111]
* dnaE1 (ECHSTV_0224): DNA polymerase III subunit alpha [K02337; EC 2.7.7.7]
* ECHSTV_0151: DNA polymerase III beta subunit, central domain protein [K02338; EC 2.7.7.7]
* dnaN (ECHSTV_0152): DNA polymerase III, beta subunit [K02338; EC 2.7.7.7]
* dnaX (ECHSTV_0018): DNA polymerase III, subunit gamma and tau [K02343; EC 2.7.7.7]
* holA (ECHSTV_0954): DNA polymerase III, delta subunit [K02340; EC 2.7.7.7]
* ECHSTV_0329: ATPase associated with various cellular activities family protein [K02341; EC 2.7.7.7]
* dnaQ (ECHSTV_0585): DNA polymerase III, epsilon subunit [K02342; EC 2.7.7.7]
* ligA (ECHSTV_0797): DNA ligase, NAD-dependent [K01972; EC 6.5.1.2]
